De Novo Triacylglycerol Biosynthesis TG(16:0/18:0/18:0) (SMP0065173, PW066183)

Organism: Mus musculus
Category: Metabolic

Reactions
1. NADH + Dihydroxyacetone phosphate + Hydrogen Ion => NAD + Glycerol 3-phosphate; catalysed by Glycerol-3-phosphate dehydrogenase [NAD(+)], cytoplasmic (Gpd1)
2. Palmityl-CoA + Glycerol 3-phosphate => Coenzyme A + LPA(16:0/0:0); catalysed by Glycerol-3-phosphate acyltransferase 1, mitochondrial (Gpam)
3. Transport: LPA(16:0/0:0) [Mitochondrial Outer Membrane] => LPA(16:0/0:0) [Endoplasmic Reticulum Membrane]
4. Stearoyl-CoA + LPA(16:0/0:0) => Coenzyme A + PA(16:0/18:0); catalysed by 1-acyl-sn-glycerol-3-phosphate acyltransferase beta (Agpat2)
5. Water + PA(16:0/18:0) => DG(16:0/18:0/0:0) + Phosphate; catalysed by Phosphatidate phosphatase LPIN1 (Lpin1)
6. Stearoyl-CoA + DG(16:0/18:0/0:0) => Coenzyme A + TG(16:0/18:0/18:0)[iso3]; catalysed by Diacylglycerol O-acyltransferase 1 (Dgat1)

Linked pathways
Glycolysis via Dihydroxyacetone phosphate

Proteins
Diacylglycerol O-acyltransferase 1 (Dgat1, Q9Z2A7); Glycerol-3-phosphate acyltransferase 1, mitochondrial (Gpam, Q61586); Phosphatidate phosphatase LPIN1 (Lpin1, Q91ZP3); 1-acyl-sn-glycerol-3-phosphate acyltransferase beta (Agpat2, Q8K3K7); Glycerol-3-phosphate dehydrogenase [NAD(+)], cytoplasmic (Gpd1, P13707)

Metabolites
Coenzyme A; DG(16:0/18:0/0:0); Dihydroxyacetone phosphate; Glycerol 3-phosphate; Hydrogen Ion; LPA(16:0/0:0); NAD; NADH; PA(16:0/18:0); Palmityl-CoA; Phosphate; Stearoyl-CoA; TG(16:0/18:0/18:0)[iso3]; Water

Description
A triglyceride (TG, triacylglycerol, TAG, or triacylglyceride) is an ester derived from glycerol and three fatty acids. Triglycerides are the main constituents of body fat in humans and other animals, as well as vegetable fat. They are also present in the blood to enable the bidirectional transference of adipose fat and blood glucose from the liver, and are a major component of human skin oils (Wikipedia). De novo biosynthesis of triglycerides is also known as the phosphatidic acid pathway, and it is mainly associated with the liver and adipose tissue. All membrane-localized enzymes are coloured dark green in the image. First, dihydroxyacetone phosphate (or glycerone phosphate) from glycolysis is used by the cytosolic enzyme glycerol-3-phosphate dehydrogenase [NAD(+)] to synthesize sn-glycerol 3-phosphate. Second, the mitochondrial outer membrane enzyme glycerol-3-phosphate acyltransferase esterifies an acyl-group to the sn-1 position of sn-glycerol 3-phosphate to form 1-acyl-sn-glycerol 3-phosphate (lysophosphatidic acid or LPA). The next three steps are localized to the endoplasmic reticulum membrane. The enzyme 1-acyl-sn-glycerol-3-phosphate acyltransferase converts LPA into phosphatidic acid (1,2-diacyl-sn-glycerol 3-phosphate) by esterifying an acyl-group to the sn-2 position of the glycerol backbone. Next, magnesium-dependent phosphatidate phosphatase catalyzes the conversion of phosphatidic acid into diacylglycerol. Last, the enzyme diacylglycerol O-acyltransferase synthesizes triacylglycerol from diacylglycerol and a fatty acyl-CoA.